Cysteine and methionine metabolism in Elizabethkingia anophelis NUHP1
Subsystem of KBase model GCF_000495935.2, a genome-scale metabolic model of Elizabethkingia anophelis NUHP1. It holds 13 reactions and 13 genes.
The model file names no subsystems; reactions are grouped by the subsystem or pathway that their identifiers have in BiGG, VMH, KEGG or MetaCyc, so a group may be only a fragment of its pathway.

1. acetyl-CoA:L-serine O-acetyltransferase, EC 2.3.1.30
   Acetyl-CoA + L-Serine => CoA + O-Acetyl-L-serine  (cytosol)
   Genes: BD94_RS15985

2. O3-acetyl-L-serine:hydrogen-sulfide 2-amino-2-carboxyethyltransferase, EC 2.5.1.47, 2.5.1.65
   H2S + O-Acetyl-L-serine => Acetate + L-Cysteine  (cytosol)
   Genes: BD94_RS15980

3. L-Cysteine hydrogen-sulfide-lyase (deaminating; pyruvate-forming), EC 4.1.99.1, 4.4.1.1, 4.4.1.28
   H2O + L-Cysteine => NH3 + Pyruvate + H+ + H2S  (cytosol)
   Genes: BD94_RS06120

4. O4-succinyl-L-homoserine:hydrogen sulfide S-(3-amino-3-carboxypropyl)transferase, EC 2.5.1.-, 2.5.1.48
   H2S + O-Succinyl-L-homoserine => Succinate + Homocysteine  (cytosol)
   Genes: BD94_RS17870 and BD94_RS17740

5. 5-Methyltetrahydropteroyltri-L-glutamate:L-homocysteine S-methyltransferase, EC 2.1.1.14
   Homocysteine + 5-Methyltetrahydropteroyltri-L-glutamate <=> L-Methionine + Tetrahydropteroyltri-L-glutamate  (cytosol)
   Genes: BD94_RS05195

6. ATP:L-methionine S-adenosyltransferase, EC 2.5.1.6
   H2O + ATP + L-Methionine => Phosphate + PPi + S-Adenosyl-L-methionine + H+  (cytosol)
   Genes: BD94_RS18870

7. L-methionine:oxidized-thioredoxin S-oxidoreductase, EC 1.8.4.13, 1.8.4.14
   H2O + L-Methionine + trdox <=> L-Methionine S-oxide + trdrd  (cytosol)
   Genes: BD94_RS04345 and BD94_RS00355

8. O-acetyl-L-homoserine acetate-lyase (L-homocysteine forming)
   H2S2O3 + O-Acetyl-L-homoserine + trdrd => Acetate + H+ + Sulfite + Homocysteine + trdox  (cytosol)
   Genes: BD94_RS17870 and BD94_RS17740

9. 5-Methyltetrahydrofolate:L-homocysteine S-methyltransferase, EC 2.1.1.13
   Homocysteine + 5-Methyltetrahydrofolate <=> L-Methionine + Tetrahydrofolate  (cytosol)
   Genes: BD94_RS17735 and BD94_RS17725

10. S-Adenosyl-L-homocysteine hydrolase, EC 3.3.1.1
   H2O + S-Adenosyl-homocysteine <=> Homocysteine + Adenosine  (cytosol)
   Genes: BD94_RS09520

11. O-acetyl-L-homoserine:hydrogen sulfide S-(3-amino-3-carboxypropyl)transferase, EC 2.5.1.49, 4.2.99.10
   H2S + O-Acetyl-L-homoserine => Acetate + Homocysteine  (cytosol)
   Genes: BD94_RS17870 and BD94_RS17740

12. Methylthioadenosine methylthioribohydrolase, EC 3.2.2.16, 3.2.2.9
   H2O + 5-Methylthioadenosine <=> Adenine + 5-Methylthio-D-ribose  (cytosol)
   Genes: BD94_RS00035

13. S-Adenosyl-L-homocysteine homocysteinylribohydrolase, EC 3.2.2.9
   H2O + S-Adenosyl-homocysteine <=> Adenine + S-Ribosylhomocysteine  (cytosol)
   Genes: BD94_RS00035